Entner-Doudoroff pathway I in an organism or community that the file does not name
Subsystem of output_orthofinder_from_LF82 (PaulineGHG/aucomana), a genome-scale metabolic model of an organism or community that the file does not name. It holds 7 reactions and 9 genes.

1. enolase (2PGADEHYDRAT-RXN)
   2-phospho-D-glycerate <-> H2O + phosphoenolpyruvate  (cytosol)
   Genes: UTI89_C3148

2. Pyruvate kinase II (PEPDEPHOS-RXN)
   H+ + phosphoenolpyruvate + ADP -> pyruvate + ATP  (cytosol)
   Genes: (UTI89_C2058) or (UTI89_C1868)

3. glyceraldehyde-3-phosphate dehydrogenase c (GAPOXNPHOSPHN-RXN)
   D-glyceraldehyde 3-phosphate + phosphate + NAD+ <-> H+ + 3-phospho-D-glyceroyl phosphate + NADH  (cytosol)
   Genes: (UTI89_C1638) or (UTI89_C1975)

4. Phosphoglycerate kinase (PHOSGLYPHOS-RXN)
   3-phospho-D-glycerate + ATP <-> 3-phospho-D-glyceroyl phosphate + ADP  (cytosol)
   Genes: UTI89_C3309

5. glucose-6-phosphate 1-dehydrogenase (GLU6PDEHYDROG-RXN)
   D-glucopyranose 6-phosphate + NADP+ -> 6-phospho D-glucono-1,5-lactone + NADPH + H+  (cytosol)
   Genes: UTI89_C2055

6. 6-phosphogluconolactonase (6PGLUCONOLACT-RXN)
   6-phospho D-glucono-1,5-lactone + H2O -> H+ + D-gluconate 6-phosphate  (cytosol)
   Genes: UTI89_C0765

7. phosphoglycerate mutase gpmB (RXN-15513)
   2-phospho-D-glycerate <-> 3-phospho-D-glycerate  (cytosol)
   Genes: UTI89_C5168

Genes: UTI89_C3148, UTI89_C0765, UTI89_C1638, UTI89_C1975, UTI89_C2055, UTI89_C2058, UTI89_C1868, UTI89_C3309, UTI89_C5168